SRR22360830_bin.16 (ParkinsonLab/Chicken_microbiome): gluconeogenesis I
Organism: an organism or community that the file does not name
4 reactions and 2 genes.

1. D-Fructose-1,6-bisphosphate 1-phosphohydrolase, EC 3.1.3.11
   H2O + D-fructose-1,6-bisphosphate => Phosphate + D-fructose-6-phosphate  (cytosol)
   Genes: k141_2245_1806_3755

2. ATP:3-phospho-D-glycerate 1-phosphotransferase, EC 2.7.2.3
   ATP + 3-Phosphoglycerate <=> ADP + 1,3-Bisphospho-D-glycerate  (cytosol)
   Genes: k141_62041_1235_2422

3. beta-D-Fructose 1,6-bisphosphate 1-phosphohydrolase, EC 3.1.3.11
   H2O + 1,6-di-O-phosphonato-beta-D-fructofuranose => Phosphate + 6-O-phosphonato-beta-D-fructofuranose  (cytosol)
   Genes: k141_2245_1806_3755

4. Fructose-bisphosphatase, EC 3.1.3.11
   H2O + 1,6-di-O-phosphonato-beta-D-fructofuranose => Phosphate + D-fructose-6-phosphate  (cytosol)
   Genes: k141_2245_1806_3755

Genes: k141_2245_1806_3755, k141_62041_1235_2422